Arginine and proline metabolism in Streptococcus pneumoniae GA41410
Subsystem of AGORA2 Streptococcus pneumoniae GA41410, a genome-scale metabolic model of Streptococcus pneumoniae GA41410, version 2.01. It holds 14 reactions and 9 genes.

1. 5-deoxyadenosine nuclosidase (5DOAN)
   5-Deoxyadenosine + H2O => 5-deoxyribose + Adenine  (cytosol)

2. Adenosylmethionine Decarboxylase (ADMDC), EC 4.1.1.50
   S-Adenosyl-L-methionine + H+ => S-Adenosylmethioninamine + CO2  (cytosol)

3. Arginine deiminase (ARGDA), EC 3.5.3.6
   L-arginine + H2O => L-citrulline + Ammonium  (cytosol)

4. arginine decarboxylase (ARGDC), EC 4.1.1.19
   L-arginine + H+ => agmatinium(2+) + CO2  (cytosol)
   Genes: SPAR70_RS08485

5. Agmantine deiminase (AGMD), EC 3.5.3.12
   agmatinium(2+) + H2O => N-Carbamoylputrescine + Ammonium  (cytosol)
   Genes: SPAR70_RS08515

6. Carbamate kinase (CBMKr), EC 2.7.2.2
   ATP + CO2 + Ammonium <=> ADP + Carbamoyl phosphate + 2 H+  (cytosol)
   Genes: SPAR70_RS15410

7. L-Erythro-4-Hydroxyglutamate:2-Oxoglutarate Aminotransferase (EHGLAT), EC 2.6.1.1
   2-Oxoglutarate + erythro-4-hydroxy-L-glutamate(1-) => 4-hydroxy-2-oxoglutarate(2-) + L-glutamate  (cytosol)
   Genes: SPAR70_RS11465

8. 2-dehydro-3-deoxy-phosphogluconate aldolase (DDPGA), EC 4.1.2.14
   4-hydroxy-2-oxoglutarate(2-) <=> glyoxylate + Pyruvate  (cytosol)
   Genes: SPAR70_RS05635 and SPAR70_RS05635

9. glutamate 5-kinase (GLU5K), EC 2.7.2.11
   ATP + L-glutamate => ADP + L-Glutamate 5-phosphate  (cytosol)
   Genes: 760811.3.911.peg

10. Glutamate-5-semialdehyde dehydrogenase, reversible (G5SDr), EC 1.2.1.41
   L-Glutamate 5-phosphate + H+ + NADPH <=> L-Glutamate 5-semialdehyde + NADP+ + phosphate  (cytosol)
   Genes: 760811.3.912.peg

11. methylthioadenosine nucleosidase (MTAN), EC 3.2.2.16
   5-Methylthioadenosine + H2O => 5-Methylthio-D-ribose + Adenine  (cytosol)
   Genes: SPAR70_RS08845 and SPAR70_RS08845

12. ornithine transaminase (ORNTA), EC 2.6.1.13
   2-Oxoglutarate + Ornithine => L-Glutamate 5-semialdehyde + L-glutamate  (cytosol)

13. L-ProlineNADP+ 5-oxidoreductase (P5CRyr), EC 1.5.1.2
   NADP+ + L-proline <=> 1-Pyrroline-5-carboxylate + 2 H+ + NADPH  (cytosol)
   Genes: SPAR70_RS08570

14. L-ProlineNAD+ 5-Oxidoreductase (PRO1x), EC 1.5.1.2, 1.5.99.8
   NAD+ + L-proline => 1-Pyrroline-5-carboxylate + 2 H+ + NADH  (cytosol)
   Genes: SPAR70_RS08570

Genes: SPAR70_RS08515, SPAR70_RS08485, SPAR70_RS15410, SPAR70_RS05635, SPAR70_RS11465, 760811.3.912.peg, 760811.3.911.peg, SPAR70_RS08845, SPAR70_RS08570